AGORA2 Escherichia coli P0305260 8: Vitamin B6 metabolism
Organism: Escherichia coli P0305260 8
14 reactions and 14 genes.

1. Erythrose 4-phosphate dehydrogenase, EC 1.2.1.72
   D-Erythrose 4-phosphate + Water + Nicotinamide adenine dinucleotide <=> 4-Phospho-D-erythronate + 2 proton + Nicotinamide adenine dinucleotide - reduced  (cytosol)
   Genes: 1116082.3.1673.peg

2. Erythronate 4-phosphate (4per) dehydrogenase, EC 1.1.1.290
   4-Phospho-D-erythronate + Nicotinamide adenine dinucleotide <=> proton + Nicotinamide adenine dinucleotide - reduced + 2-Oxo-3-hydroxy-4-phosphobutanoate  (cytosol)
   Genes: 1116082.3.1342_4.peg or 1116082.3.2606_3.peg

3. O-Phospho-4-hydroxy-L-threonine:2-oxoglutarate aminotransferase, EC 2.6.1.52
   L-glutamate + 2-Oxo-3-hydroxy-4-phosphobutanoate <=> 2-Oxoglutarate + O-Phospho-4-hydroxy-L-threonine  (cytosol)
   Genes: 1116082.3.1159.peg

4. 4-Hydroxy-L-threonine synthase, EC 4.2.3.1
   Water + O-Phospho-4-hydroxy-L-threonine => 4-Hydroxy-L-threonine + hydrogenphosphate  (cytosol)
   Genes: ECP03052608_RS00060

5. NAD-dependent threonine 4-phosphate dehydrogenase, EC 1.1.1.262
   Nicotinamide adenine dinucleotide + O-Phospho-4-hydroxy-L-threonine <=> 2-Amino-3-oxo-4-phosphonooxybutyrate + proton + Nicotinamide adenine dinucleotide - reduced  (cytosol)
   Genes: 1116082.3.166_6.peg

6. 4-hydroxythreonine-4-phosphate dehydrogenase, EC 1.1.1.262
   2-Amino-3-oxo-4-phosphonooxybutyrate + proton => 3-Amino-2-oxopropyl phosphate + Carbon dioxide  (cytosol)

7. pyridoxine 5-phosphate synthase, EC 2.6.99.2
   3-Amino-2-oxopropyl phosphate + 1-deoxy-D-xylulose 5-phosphate => 2 Water + proton + Pyridoxine 5-phosphate + hydrogenphosphate  (cytosol)
   Genes: 1116082.3.2853.peg

8. Pyridoxine 5-Phosphate Oxidase, EC 1.4.3.5
   O2 + Pyridoxine 5-phosphate => Hydrogen peroxide + Pyridoxal 5-phosphate  (cytosol)
   Genes: 1116082.3.1925.peg

9. Pyridoxal 5-Phosphate Phosphatase, EC 3.1.3.74
   Water + Pyridoxal 5-phosphate => hydrogenphosphate + Pyridoxal  (cytosol)
   Genes: 1116082.3.909_16.peg

10. Pyridoxal Kinase, EC 2.7.1.35
   ATP + Pyridoxal => ADP + proton + Pyridoxal 5-phosphate  (cytosol)
   Genes: 1116082.3.1923_11.peg or 1116082.3.2697_11.peg

11. pyridoxine 5-phosphate oxidase (anaerboic, EC 1.4.3.5
   Nicotinamide adenine dinucleotide + Pyridoxine 5-phosphate => proton + Nicotinamide adenine dinucleotide - reduced + Pyridoxal 5-phosphate  (cytosol)

12. Pyridoxamine Kinase, EC 2.7.1.35
   ATP + Pyridoxamine => ADP + proton + Pyridoxamine 5-phosphate  (cytosol)
   Genes: ECP03052608_RS13275 or ECP03052608_RS09660

13. Pyridoxamine 5-Phosphate Oxidase, EC 1.4.3.5
   Water + O2 + Pyridoxamine 5-phosphate => Hydrogen peroxide + Ammonium + Pyridoxal 5-phosphate  (cytosol)
   Genes: ECP03052608_RS13265

14. Pyridoxine Kinase, EC 2.7.1.35
   ATP + Pyridoxine => ADP + proton + Pyridoxine 5-phosphate  (cytosol)
   Genes: ECP03052608_RS09660 or ECP03052608_RS13275

Genes: ECP03052608_RS00060, 1116082.3.1673.peg, 1116082.3.1159.peg, 1116082.3.1925.peg, 1116082.3.2853.peg, 1116082.3.1342_4.peg, 1116082.3.2606_3.peg, 1116082.3.166_6.peg, ECP03052608_RS13265, ECP03052608_RS13275, ECP03052608_RS09660, 1116082.3.1923_11.peg, 1116082.3.2697_11.peg, 1116082.3.909_16.peg